Cardiolipin Biosynthesis CL(i-13:0/i-16:0/i-21:0/i-21:0) (SMP0058469, PW059394)

Organism: Homo sapiens
Category: Disease

Reactions and transport:
1. NADH + Dihydroxyacetone phosphate + Hydrogen Ion => NAD + Glycerol 3-phosphate; catalysed by Glycerol-3-phosphate dehydrogenase [NAD(+)], cytoplasmic (GPD1)
2. Isotridecanoyl-CoA + Glycerol 3-phosphate => Coenzyme A + LPA(i-13:0/0:0); catalysed by Glycerol-3-phosphate acyltransferase 1, mitochondrial (GPAM)
3. LPA(i-13:0/0:0) + Isohexadecanoyl-CoA => Coenzyme A + PA(i-13:0/i-16:0); catalysed by 1-acyl-sn-glycerol-3-phosphate acyltransferase epsilon (AGPAT5)
4. PA(i-13:0/i-16:0) + Cytidine triphosphate => CDP-DG(i-13:0/i-16:0) + Pyrophosphate; catalysed by Phosphatidate cytidylyltransferase 2 (CDS2); EC 2.7.7.41
5. CDP-DG(i-13:0/i-16:0) + Glycerol 3-phosphate => Cytidine monophosphate + PGP(i-13:0/i-16:0); catalysed by CDP-diacylglycerol--glycerol-3-phosphate 3-phosphatidyltransferase, mitochondrial (PGS1); EC 2.7.8.5
6. Water + PGP(i-13:0/i-16:0) => PG(i-13:0/i-16:0) + Phosphate; catalysed by Phosphatidylglycerophosphatase and protein-tyrosine phosphatase 1 (PTPMT1)
7. PG(i-13:0/i-16:0) + CDP-DG(i-21:0/i-21:0) => CL(i-13:0/i-16:0/i-21:0/i-21:0) + Cytidine monophosphate; catalysed by Cardiolipin synthase (CRLS1)

Linked pathways:
Glycolysis via Dihydroxyacetone phosphate

Proteins:
Phosphatidate cytidylyltransferase 2 (CDS2, O95674); Cardiolipin synthase (CRLS1, Q9UJA2); CDP-diacylglycerol--glycerol-3-phosphate 3-phosphatidyltransferase, mitochondrial (PGS1, Q32NB8); Glycerol-3-phosphate acyltransferase 1, mitochondrial (GPAM, Q9HCL2); Glycerol-3-phosphate dehydrogenase [NAD(+)], cytoplasmic (GPD1, P21695); Phosphatidylglycerophosphatase and protein-tyrosine phosphatase 1 (PTPMT1, Q8WUK0); 1-acyl-sn-glycerol-3-phosphate acyltransferase epsilon (AGPAT5, Q9NUQ2)

Metabolites:
CDP-DG(i-13:0/i-16:0); CDP-DG(i-21:0/i-21:0); CL(i-13:0/i-16:0/i-21:0/i-21:0); Coenzyme A; Cytidine monophosphate; Cytidine triphosphate; Dihydroxyacetone phosphate; Glycerol 3-phosphate; Hydrogen Ion; Isohexadecanoyl-CoA; Isotridecanoyl-CoA; LPA(i-13:0/0:0); NAD; NADH; PA(i-13:0/i-16:0); PG(i-13:0/i-16:0); PGP(i-13:0/i-16:0); Phosphate; Pyrophosphate; Water

Summary:
Cardiolipin (CL) is an important component of the inner mitochondrial membrane where it constitutes about 20% of the total lipid composition. It is essential for the optimal function of numerous enzymes that are involved in mitochondrial energy metabolism. (Wikipedia) Cardiolipin biosynthesis occurs mainly in the mitochondria, but there also exists an alternative synthesis route for CDP-diacylglycerol that takes place in the endoplasmic reticulum. This second route may supplement this pathway. All membrane-localized enzymes are coloured dark green in the image. First, dihydroxyacetone phosphate (or glycerone phosphate) from glycolysis is used by the cytosolic enzyme glycerol-3-phosphate dehydrogenase [NAD(+)] to synthesize sn-glycerol 3-phosphate. Second, the mitochondrial outer membrane enzyme glycerol-3-phosphate acyltransferase esterifies an acyl-group to the sn-1 position of sn-glycerol 3-phosphate to form 1-acyl-sn-glycerol 3-phosphate (lysophosphatidic acid or LPA). Third, the enzyme 1-acyl-sn-glycerol-3-phosphate acyltransferase converts LPA into phosphatidic acid (PA or 1,2-diacyl-sn-glycerol 3-phosphate) by esterifying an acyl-group to the sn-2 position of the glycerol backbone. PA is then transferred to the inner mitochondrial membrane to continue cardiolipin synthesis. Fourth, magnesium-dependent phosphatidate cytidylyltransferase catalyzes the conversion of PA into CDP-diacylglycerol. Fifth, CDP-diacylglycerol--glycerol-3-phosphate 3-phosphatidyltransferase synthesizes phosphatidylglycerophosphate (PGP). Sixth, phosphatidylglycerophosphatase and protein-tyrosine phosphatase dephosphorylates PGP to form phosphatidylglycerol (PG). Last, cardiolipin synthase catalyzes the synthesis of cardiolipin by transferring a phosphatidyl group from a second CDP-diacylglycerol to PG. It requires a divalent metal cation cofactor. Newly synthesized cardiolipins undergo remodeling, a process carried out by the enzyme tafazzin. A mutated tafazzin gene disrupts this post-synthetic remodeling and causes Barth syndrome (BTHS), an X-linked human disease (PMID: 16973164). BTHS patients seem to lack acyl specificity and consequently, many potential cardiolipin species can exist (PMID: 16226238).

References:
PMID 16678169, PMID 21173190, PMID 22409430, PMID 18238778, PMID 16460752, PMID 24549054, PMID 7772607, PMID 14702039, PMID 17974005